One subsystem of 177416.18 (emmamglass/PATHGENN), a genome-scale metabolic model of Francisella tularensis subsp. tularensis SCHU S4: 14 reactions and 15 genes.
The model file names no subsystems; reactions are grouped by the subsystem or pathway that their identifiers have in BiGG, VMH, KEGG or MetaCyc, so a group may be only a fragment of its pathway.
Gene identifiers with a prefix, such as ftq:RO31_0886, appear to be sequence matches in KEGG and can belong to other species.

1. ATP:(R)-glycerate 2-phosphotransferase, EC 2.7.1.-, 2.7.1.165, 2.7.1.31
   ATP + Glycerate <-> 2-Phospho-D-glycerate + ADP + H+  (cytosol)
   Genes: ftq:RO31_0886 or ftn:FTN_0674

2. Ribokinase, EC 2.7.1.15
   D-Ribose + ATP <-> ADP + H+ + ribose-5-phosphate  (cytosol)
   Genes: sera:Ser39006_000710 or hmc:HYPMC_2629

3. 5-phosphoribose pyrophosphorylase, EC 2.7.6.1
   ATP + ribose-5-phosphate <-> AMP + H+ + PRPP  (cytosol)
   Genes: ftu:FTT_0674

4. 5-phosphoribose isomerase, EC 5.3.1.6
   ribose-5-phosphate <-> D-Ribulose5-phosphate  (cytosol)
   Genes: ftu:FTT_1208

5. Phosphogluconate Dehydrogenase (Decarboxylating), EC 1.1.1.351, 1.1.1.44
   6-Phospho-D-gluconate + NADP <-> NADPH + CO2 + D-Ribulose5-phosphate  (cytosol)
   Genes: snu:SPNA45_01674

6. Erythrose-4-Phosphate Epimerase, EC 5.1.3.1
   D-Ribulose5-phosphate <-> D-Xylulose5-phosphate  (cytosol)
   Genes: ftu:FTT_0789

7. Transketolase, EC 2.2.1.1
   D-Xylulose5-phosphate + alpha-D-Ribose 5-phosphate <-> Sedoheptulose7-phosphate + Glyceraldehyde3-phosphate  (cytosol)
   Genes: ftu:FTT_1369c

8. D-Fructose 6-phosphate:D-glyceraldehyde-3-phosphate glycolaldehyde transferase, EC 2.2.1.1
   D-Xylulose5-phosphate + D-Erythrose4-phosphate <-> 6-O-phosphonato-beta-D-fructofuranose + Glyceraldehyde3-phosphate  (cytosol)
   Genes: ftu:FTT_1369c

9. 2-Deoxy-D-Ribose-5-Phosphate Acetaldehyde-Lyase (D-Glyceraldehyde-3-Phosphate-Forming), EC 4.1.2.4
   deoxyribose-5-phosphate <-> Acetaldehyde + Glyceraldehyde3-phosphate  (cytosol)
   Genes: ftw:FTW_0199

10. Transaldolase, EC 2.2.1.2
   Glyceraldehyde3-phosphate + Sedoheptulose7-phosphate <-> D-fructose-6-phosphate + D-Erythrose4-phosphate  (cytosol)
   Genes: ftu:FTT_1093c

11. Phosphoglucomutase, EC 5.4.2.2, 5.4.2.7
   Ribose 1-phosphate <-> alpha-D-Ribose 5-phosphate  (cytosol)
   Genes: ftu:FTT_0113 or scou:SCORR_v1c07590 or ftu:FTT_0414

12. 2-Deoxy-D-ribose 1-phosphate 1,5-phosphomutase, EC 5.4.2.7
   deoxyribose-1-phosphate <-> deoxyribose-5-phosphate  (cytosol)
   Genes: ftu:FTT_0113

13. Deoxyribokinase, EC 2.7.1.15
   deoxyribose-5-phosphate + ADP + H+ <-> Thyminose + ATP  (cytosol)
   Genes: sera:Ser39006_000710 or hmc:HYPMC_2629

14. D-Glucono-1,5-lactone lactonohydrolase, EC 3.1.1.17
   Gluconolactone + H2O <-> GLCN + H+  (cytosol)
   Genes: gmr:GmarT_39380

Subsystem: Pentose phosphate pathway